One subsystem of AGORA2 Streptococcus mutans TCI 145, a genome-scale metabolic model of Streptococcus mutans TCI 145, version 2.01: 7 reactions and 9 genes.

- S-Alkyl-L-cysteine S-oxide <=> 2-aminoacrylic acid + Alkyl sulfenate in the cytosol. S-Alkyl-L-cysteine S-oxide alkyl-sulfenate-lyase, encoded by K7A_RS0106525 or WP_032505897.1.
- 2 Aryl thiol + Hydroperoxide <=> H2O + alcohol + Oxidized thiol-containing reductant (R-S-S-R) in the cytosol. thiol-containing-reductant:hydroperoxide oxidoreductase, encoded by ahpC [WP_002263620.1].
- Acetoacetate + Coenzyme M + NADP+ <=> CO2 + NADPH + 2-(2-Oxopropylthio)ethanesulfonate in the cytosol. 2-mercaptoethanesulfonate,acetoacetate:NADP+ oxidoreductase, encoded by WP_002267025.1.
- H2O + S-Methyl-3-phospho-1-thio-D-glycerate <=> H+ + S-Methyl-1-thio-D-glycerate + phosphate in the cytosol. S-Methyl-3-phospho-1-thio-D-glycerate phosphohydrolase, encoded by K7A_RS0105625.
- H+ + NADPH + Oxidized thioredoxin <=> NADP+ + Reduced thioredoxin in the cytosol. Thioredoxin reductase (EC 1.8.1.9), encoded by K7A_RS0103875 or K7A_RS0102055. MetaNetX MNXR84310.
- 2 Reduced glutathione + thiosulfate(2-) <=> Oxidized glutathione + Hydrogen sulfide + Sulfite in the cytosol. Thiosulfate thiol sulfurtransferase, encoded by K7A_RS0104715 or I6L88_RS04155 [WP_002262287.1]. MetaNetX MNXR84885.
- Hydrogen sulfide + 2 O2 => 2 H+ + sulfate in the cytosol. Hydrogen sulfide oxidation, no gene assigned.

Genes: K7A_RS0106525, WP_032505897.1, ahpC, WP_002267025.1, K7A_RS0105625, K7A_RS0103875, K7A_RS0102055, K7A_RS0104715, I6L88_RS04155

Subsystem: Sulfur metabolism